One subsystem of m9-EX_glc_e7.44-osmotic_stress_7minContext_Model (extrevaro/e-merlin), a genome-scale metabolic model of Pseudomonas putida KT2440: 9 reactions and 8 genes.
The model file names no subsystems; reactions are grouped by the subsystem or pathway that their identifiers have in BiGG, VMH, KEGG or MetaCyc, so a group may be only a fragment of its pathway.

- D-Arabinose 5-phosphate + H2O + Phosphoenolpyruvate -> 3-Deoxy-D-manno-octulosonate 8-phosphate + Phosphate in the cytosol. 3-deoxy -D-manno-octulosonic -acid 8-phosphate synthase (EC 2.5.1.55), encoded by PP_1611 or PP_1807.
- 3-Deoxy-D-manno-octulosonate 8-phosphate + H2O -> 3-Deoxy-D-manno-2-octulosonate + Phosphate in the cytosol. 3-deoxy-manno-octulosonate-8-phosphatase (EC 3.1.3.45), encoded by PP_0956.
- CTP C9H12N3O14P3 + 3-Deoxy-D-manno-2-octulosonate -> CMP-3-deoxy-D-manno-octulosonate + Diphosphate in the cytosol. 3-deoxy-manno-octulosonate cytidylyltransferase (EC 2.7.7.38), encoded by PP_1902.
- Sedoheptulose 7-phosphate -> D-Glycero-D-manno-heptose 7-phosphate in the cytosol. Sedoheptulose 7-phosphate isomerase (EC 5.3.1.28), encoded by PP_1323.
- ATP C10H12N5O13P3 + D-Glycero-D-manno-heptose 7-phosphate -> ADP C10H12N5O10P2 + H+ + D-Glycero-D-manno-heptose 1,7-bisphosphate in the cytosol. D-glycero-D-manno-heptose 7-phosphate kinase, encoded by PP_4934.
- D-Glycero-D-manno-heptose 1,7-bisphosphate + H2O -> D-Glycero-D-manno-heptose 1-phosphate + Phosphate in the cytosol. D-glycero-D-manno-heptose 1,7-bisphosphate phosphatase, encoded by PP_0059.
- ATP C10H12N5O13P3 + H+ + D-Glycero-D-manno-heptose 1-phosphate -> ADP-D-glycero-D-manno-heptose + Diphosphate in the cytosol. D-glycero-D-manno-hepose 1-phosphate adenyltransferase (EC 2.7.7.70), encoded by PP_4934.
- ADP-D-glycero-D-manno-heptose -> ADP-L-glycero-D-manno-heptose in the cytosol. ADP-D-glycero-D-manno-heptose epimerase (EC 5.1.3.20), encoded by PP_0501.
- Undecaprenyl phosphate [periplasm] -> Undecaprenyl phosphate [cytosol]. Undecaprenyl phosphate transport (cytoplasm to periplasm), no gene assigned.

Subsystem: Lipopolysaccharide Biosynthesis / Recycling